Fatty acid degradation in Haloarcula hispanica (strain ATCC 33960 / DSM 4426 / JCM 8911 / NBRC 102182 / NCIMB 2187 / VKM B-1755)
Subsystem of Path2Models BMID000000140911, a genome-scale metabolic model of Haloarcula hispanica (strain ATCC 33960 / DSM 4426 / JCM 8911 / NBRC 102182 / NCIMB 2187 / VKM B-1755). It holds 9 reactions and 36 genes.
The model assigns no subsystems; reactions are grouped by the KEGG pathway of their KEGG reaction, so a group may be only a fragment of its pathway. Arrows are two-way because the pipeline did not curate directions.

- CoA + 3-oxohexanoyl-CoA <=> acetyl-CoA(4-) + butanoyl-CoA in the intracellular. butanoyl-CoA:acetyl-CoA C-butanoyltransferase (EC 2.3.1.155, 2.3.1.16, 2.3.1.9), encoded by HAH_RS03490 [HAH_0717] or HAH_RS07450 [HAH_1533] or HAH_RS07595 [HAH_1562] or HAH_RS16790 [HAH_4356] or HAH_RS16930 [HAH_4385].
- CoA + acetoacetyl-CoA(4-) <=> 2 acetyl-CoA(4-) in the intracellular. Acetyl-CoA:acetyl-CoA C-acetyltransferase (EC 2.3.1.16, 2.3.1.9), encoded by HAH_RS03490 [HAH_0717] or HAH_RS07450 [HAH_1533] or HAH_RS07595 [HAH_1562] or HAH_RS16790 [HAH_4356] or HAH_RS16930 [HAH_4385].
- H(+) + CO(2) + crotonoyl-CoA(4-) + FADH2 <=> 2 H(+) + glutaryl-CoA(5-) + FAD in the intracellular. Glutaryl-CoA:(acceptor) 2,3-oxidoreductase (decarboxylating) (EC 1.3.8.6, 1.3.99.7), encoded by HAH_RS12050 [HAH_2482].
- diphosphate(3-) + AMP + palmitoyl-CoA <=> palmitate + CoA + ATP in the intracellular. Palmitate:CoA ligase (AMP-forming) (EC 6.2.1.12, 6.2.1.3), encoded by HAH_RS08165 [HAH_1681] or MetaCyc_GIY3_3852_MONOMER or MetaCyc_GIY3_1272_MONOMER.
- H2O + crotonoyl-CoA(4-) <=> (S)-3-hydroxybutanoyl-CoA(4-) in the intracellular. (S)-3-Hydroxybutanoyl-CoA hydro-lyase (EC 4.2.1.-, 4.2.1.116, 4.2.1.17, 4.2.1.55), encoded by HAH_RS08200 [HAH_1688] or HAH_RS12075 [HAH_2487] or HAH_RS16770 [HAH_4352].
- H(+) + NADH(2-) + acetoacetyl-CoA(4-) <=> (S)-3-hydroxybutanoyl-CoA(4-) + NAD(+) in the intracellular. (S)-3-Hydroxybutanoyl-CoA:NAD+ oxidoreductase (EC 1.1.1.157, 1.1.1.211, 1.1.1.35), encoded by HAH_RS04900 [HAH_1008] or HAH_RS06895 [HAH_1418] or HAH_RS16775 [HAH_4353] or HAH_RS08200 [HAH_1688] or HAH_RS12075 [HAH_2487].
- H(+) + NADH(2-) + aldehyde <=> NAD(+) + a primary alcohol in the intracellular. primary_alcohol:NAD+ oxidoreductase (EC 1.1.1.1, 1.1.1.71), encoded by HAH_RS09575 [HAH_1977] or MetaCyc_GIY3_3826_MONOMER or MetaCyc_GIY3_940_MONOMER or MetaCyc_GIY3_1888_MONOMER or MetaCyc_GIY3_1973_MONOMER or MetaCyc_GIY3_3709_MONOMER or MetaCyc_GIY3_3831_MONOMER or MetaCyc_GIY3_3841_MONOMER.
- H2O + aldehyde + NAD(+) <=> 2 H(+) + NADH(2-) + fatty acid anion in the intracellular. Aldehyde:NAD+ oxidoreductase (EC 1.2.1.3, 1.2.1.5), encoded by xacF [HAH_0292] or HAH_RS12055 [HAH_2483] or HAH_RS14120 [HAH_2904] or MetaCyc_GIY3_291_MONOMER or MetaCyc_GIY3_948_MONOMER or MetaCyc_GIY3_2479_MONOMER or MetaCyc_GIY3_2900_MONOMER or MetaCyc_GIY3_3459_MONOMER.
- H2O + trans-dec-2-enoyl-CoA <=> (S)-3-hydroxydecanoyl-CoA in the intracellular. (S)-Hydroxydecanoyl-CoA hydro-lyase (EC 4.2.1.17, 4.2.1.74), encoded by MetaCyc_GIY3_1469_MONOMER or MetaCyc_GIY3_2481_MONOMER or MetaCyc_GIY3_2911_MONOMER or MetaCyc_GIY3_3451_MONOMER or MetaCyc_GIY3_3466_MONOMER.